One subsystem of AGORA 1.03 Tatumella ptyseos ATCC 33301, a genome-scale metabolic model of Tatumella ptyseos ATCC 33301: 23 reactions and 34 genes.

1. aspartate kinase, irreversible
   L-aspartate(1-) + ATP -> 4-Phospho-L-aspartate + ADP  (cytosol)
   Genes: (g.206562.CDS.169 or g.206562.CDS.304 or g.206562.CDS.3570) or g.206562.CDS.3023

2. aspartate-semialdehyde dehydrogenase, EC 1.2.1.11
   L-Aspartate 4-semialdehyde + NADP+ + phosphate <-> 4-Phospho-L-aspartate + H+ + NADPH  (cytosol)
   Genes: (g.206562.CDS.771 or g.206562.CDS.2226) or (g.206562.CDS.2226 or g.206562.CDS.771)

3. Choline sulfate sulfohydrolase, EC 3.1.6.6
   Choline sulfate + H2O -> Choline + H+ + sulfate  (cytosol)
   Genes: g.206562.CDS.2903

4. choline dehydrogenase, EC 1.1.1, 1.1.1.1
   Choline + NAD+ -> betaine aldehyde + H+ + NADH  (cytosol)
   Genes: (g.206562.CDS.628 or g.206562.CDS.914) or (g.206562.CDS.3614 or g.206562.CDS.2649 or g.206562.CDS.97 or g.206562.CDS.1793 or g.206562.CDS.1474)

5. betaine-aldehyde dehydrogenase, EC 1.2.1.8
   betaine aldehyde + H2O + NAD+ -> glycine betaine + 2 H+ + NADH  (cytosol)
   Genes: g.206562.CDS.143

6. betaine-aldehyde dehydrogenase, EC 1.2.1.8
   betaine aldehyde + H2O + NADP+ -> glycine betaine + 2 H+ + NADPH  (cytosol)
   Genes: g.206562.CDS.143

7. homoserine dehydrogenase (NADH)
   L-homoserine + NAD+ <-> L-Aspartate 4-semialdehyde + H+ + NADH  (cytosol)
   Genes: (g.206562.CDS.3570 or g.206562.CDS.169) or (g.206562.CDS.169 or g.206562.CDS.3570)

8. homoserine dehydrogenase (NADPH), EC 1.1.1.3
   L-homoserine + NADP+ <-> L-Aspartate 4-semialdehyde + H+ + NADPH  (cytosol)
   Genes: (g.206562.CDS.169 or g.206562.CDS.3570) or (g.206562.CDS.3570 or g.206562.CDS.169)

9. homoserine kinase, EC 2.7.1.39
   ATP + L-homoserine -> ADP + H+ + O-phosphonato-L-homoserine(2-)  (cytosol)
   Genes: g.206562.CDS.807

10. Threonine Synthase, EC 4.2.3.1
   H2O + O-phosphonato-L-homoserine(2-) -> phosphate + L-threonine  (cytosol)
   Genes: g.206562.CDS.266

11. Threonine aldolase
   L-threonine -> acetaldehyde + Glycine  (cytosol)
   Genes: g.206562.CDS.2443

12. glycine-cleavage complex, EC 1.4.4.2
   Glycine + H+ + Lipoylprotein -> S-Aminomethyldihydrolipoylprotein + CO2  (cytosol)
   Genes: g.206562.CDS.3172

13. glycine cleavage complex, EC 2.1.2.10
   S-Aminomethyldihydrolipoylprotein + 5,6,7,8-Tetrahydrofolate -> Dihydrolipolprotein + 5,10-Methylenetetrahydrofolate + Ammonium  (cytosol)
   Genes: (g.206562.CDS.3055 and g.206562.CDS.3383) or g.206562.CDS.2345

14. glycine-cleavage complex, EC 1.8.1.4
   Dihydrolipolprotein + NAD+ -> H+ + Lipoylprotein + NADH  (cytosol)
   Genes: (g.206562.CDS.3172 and g.206562.CDS.3055) or (g.206562.CDS.3055 and unknown genes

15. L-Threonine Deaminase, EC 4.3.1.19
   L-threonine -> 2-Oxobutanoate + Ammonium  (cytosol)
   Genes: g.206562.CDS.3530 or g.206562.CDS.2068

16. 3-Phospho-D-glycerateNAD+ 2-oxidoreductase
   3-Phospho-D-glycerate + NAD+ <-> 3-phosphonatooxypyruvate(3-) + H+ + NADH  (cytosol)
   Genes: g.206562.CDS.576 or g.206562.CDS.2807 or g.206562.CDS.2660 or g.206562.CDS.985

17. Phosphoserine Transaminase, EC 2.6.1.52
   3-phosphonatooxypyruvate(3-) + L-glutamate(1-) -> 2-Oxoglutarate + O-Phospho-L-serine  (cytosol)
   Genes: g.206562.CDS.2741

18. Phosphoserine Phosphatase (L-Serine), EC 3.1.3.3
   H2O + O-Phospho-L-serine -> phosphate + L-serine  (cytosol)
   Genes: g.206562.CDS.126

19. glycine hydroxymethyltransferase
   L-serine + 5,6,7,8-Tetrahydrofolate -> Glycine + H2O + 5,10-Methylenetetrahydrofolate  (cytosol)
   Genes: g.206562.CDS.3584

20. serine-pyruvate aminotransferase, EC 2.6.1.51
   pyruvate + L-serine <-> L-alanine + 3-hydroxypyruvate  (cytosol)
   Genes: g.206562.CDS.1991 and g.206562.CDS.1991

21. glycerate dehydrogenase
   H+ + 3-hydroxypyruvate + NADH <-> D-glycerate + NAD+  (cytosol)
   Genes: g.206562.CDS.2504 or g.206562.CDS.2504 or g.206562.CDS.2504

22. Glycerate dehydrogenase (NADP)
   H+ + 3-hydroxypyruvate + NADPH <-> D-glycerate + NADP+  (cytosol)
   Genes: g.206562.CDS.2504 or g.206562.CDS.2504

23. d_Serine deaminase, EC 4.3.1.18
   D-serine -> Ammonium + pyruvate  (cytosol)
   Genes: g.206562.CDS.3329

Subsystem: Glycine, serine, alanine, and threonine metabolism